A KEGG organism pathway
Organism: Listeria monocytogenes N53-1 (serotype 1/2a) (Prokaryotes > Bacteria > Bacilli > Listeria)
Projected from a reference pathway through KEGG orthologs, so not all of it need apply to this organism.

Reaction sequence 1:
(1) alpha-D-Glucose => alpha-D-Glucose 6-phosphate. ATP + alpha-D-Glucose <=> ADP + alpha-D-Glucose 6-phosphate (R01786, EC 2.7.1.2). Catalysed by glucokinase: BN419_1572.
(2) alpha-D-Glucose 6-phosphate <=> D-Glucose 1-phosphate. D-Glucose 1-phosphate <=> alpha-D-Glucose 6-phosphate (R00959, EC 5.4.2.2). Catalysed by phosphoglucomutase: BN419_2942.
(3) D-Glucose 1-phosphate <=> UDP-glucose. UTP + D-Glucose 1-phosphate <=> Diphosphate + UDP-glucose (R00289, EC 2.7.7.9). Catalysed by UTP--glucose-1-phosphate uridylyltransferase: BN419_1293.

Reaction sequence 2 (genes listed for only part of it):
(1) D-Fructose 6-phosphate => D-Glucosamine 6-phosphate. Reaction R00768. No gene is listed for this step.
(2) D-Glucosamine 6-phosphate <=> alpha-D-Glucosamine 1-phosphate. alpha-D-Glucosamine 1-phosphate <=> D-Glucosamine 6-phosphate (R02060, EC 5.4.2.10). Catalysed by phosphoglucosamine mutase: BN419_2555.
(3) alpha-D-Glucosamine 1-phosphate => N-Acetyl-alpha-D-glucosamine 1-phosphate. Acetyl-CoA + alpha-D-Glucosamine 1-phosphate <=> CoA + N-Acetyl-alpha-D-glucosamine 1-phosphate (R05332, EC 2.3.1.157). Catalysed by bifunctional UDP-N-acetylglucosamine pyrophosphorylase / glucosamine-1-phosphate N-acetyltransferase: BN419_0212.
(4) N-Acetyl-alpha-D-glucosamine 1-phosphate => UDP-N-acetyl-alpha-D-glucosamine. UTP + N-Acetyl-alpha-D-glucosamine 1-phosphate <=> Diphosphate + UDP-N-acetyl-alpha-D-glucosamine (R00416, EC 2.7.7.23). Catalysed by bifunctional UDP-N-acetylglucosamine pyrophosphorylase / glucosamine-1-phosphate N-acetyltransferase: BN419_0212.
(5) UDP-N-acetyl-alpha-D-glucosamine => UDP-N-acetyl-3-(1-carboxyvinyl)-D-glucosamine. Phosphoenolpyruvate + UDP-N-acetyl-alpha-D-glucosamine <=> UDP-N-acetyl-3-(1-carboxyvinyl)-D-glucosamine + Orthophosphate (R00660, EC 2.5.1.7). Catalysed by UDP-N-acetylglucosamine 1-carboxyvinyltransferase: BN419_2999, BN419_3032.
(6) UDP-N-acetyl-3-(1-carboxyvinyl)-D-glucosamine => UDP-N-acetylmuramate. UDP-N-acetylmuramate + NAD+ <=> UDP-N-acetyl-3-(1-carboxyvinyl)-D-glucosamine + NADH + H+ (R03191, EC 1.3.1.98). Catalysed by UDP-N-acetylmuramate dehydrogenase: BN419_1662. Alternatively: UDP-N-acetylmuramate + NADP+ <=> UDP-N-acetyl-3-(1-carboxyvinyl)-D-glucosamine + NADPH + H+ (R03192, EC 1.3.1.98). Catalysed by UDP-N-acetylmuramate dehydrogenase: BN419_1662.

Reaction sequence 3 (genes listed for only part of it):
(1) D-Fructose 6-phosphate <=> D-Mannose 6-phosphate. D-Mannose 6-phosphate <=> D-Fructose 6-phosphate (R00772, EC 5.3.1.8). Catalysed by mannose-6-phosphate isomerase: BN419_2545, BN419_2546.
(2) D-Mannose 6-phosphate <=> D-Mannose 1-phosphate (R01818, EC 5.4.2.8). Catalysed by phosphomannomutase: BN419_1043.
(3) D-Mannose 1-phosphate <=> GDP-mannose. Reaction R00885. No gene is listed for this step.

Further reactions:
- UDP-glucose <=> UDP-alpha-D-galactose (R00291, EC 5.1.3.2). Catalysed by UDP-glucose 4-epimerase: BN419_2945.
- D-Glucosamine 6-phosphate => D-Fructose 6-phosphate. D-Glucosamine 6-phosphate + H2O <=> D-Fructose 6-phosphate + Ammonia (R00765, EC 3.5.99.6). Catalysed by glucosamine-6-phosphate deaminase: BN419_1164, BN419_2794.
- Chitin => N-Acetyl-D-glucosamine. Chitin + H2O <=> N-Acetyl-D-glucosamine + Chitin (R01206, EC 3.2.1.14). Catalysed by chitinase: BN419_0109, BN419_2266.
- N-Acetyl-D-mannosamine 6-phosphate <=> N-Acetyl-D-glucosamine 6-phosphate. N-Acetyl-D-glucosamine 6-phosphate <=> N-Acetyl-D-mannosamine 6-phosphate (R02087, EC 5.1.3.9). Catalysed by N-acylglucosamine-6-phosphate 2-epimerase: BN419_3337.
- N-Acetyl-D-glucosamine 6-phosphate => D-Glucosamine 6-phosphate. N-Acetyl-D-glucosamine 6-phosphate + H2O <=> D-Glucosamine 6-phosphate + Acetate (R02059, EC 3.5.1.25). Catalysed by N-acetylglucosamine-6-phosphate deacetylase: BN419_1163, BN419_2543.
- N-Acetyl-D-glucosamine => N-Acetyl-D-glucosamine 6-phosphate. Protein N(pi)-phospho-L-histidine + N-Acetyl-D-glucosamine <=> Protein histidine + N-Acetyl-D-glucosamine 6-phosphate (R05199, EC 2.7.1.193). Catalysed by sugar PTS system EIIA component: BN419_1230.
- Chitin => Chitobiose. Chitin + H2O <=> Chitobiose + Chitin (R02334, EC 3.2.1.14). Catalysed by chitinase: BN419_0109, BN419_2266.
- N-Acetylmuramate => N-Acetylmuramic acid 6-phosphate. N-Acetylmuramate + Protein N(pi)-phospho-L-histidine <=> N-Acetylmuramic acid 6-phosphate + Protein histidine (R08559, EC 2.7.1.192). Catalysed by sugar PTS system EIIA component: BN419_1230.
- alpha-D-Glucose 6-phosphate <=> beta-D-Fructose 6-phosphate (R02740, EC 5.3.1.9). Catalysed by glucose-6-phosphate isomerase: BN419_2822.
- alpha-D-Glucose 6-phosphate <=> D-Fructose 6-phosphate (R13199, EC 5.3.1.9). Catalysed by glucose-6-phosphate isomerase: BN419_2822.
- D-Mannose => D-Mannose 6-phosphate. Protein N(pi)-phospho-L-histidine + D-Mannose <=> Protein histidine + D-Mannose 6-phosphate (R02630, EC 2.7.1.191). Catalysed by mannose PTS system EIIA component: BN419_0024, BN419_0912, BN419_2401; mannose PTS system EIIAB component: BN419_0100; mannose PTS system EIIC component: BN419_0026, BN419_0101, BN419_0910; mannose PTS system EIID component: BN419_0027, BN419_0102, BN419_0909.
- D-Fructose => D-Fructose 6-phosphate. ATP + D-Fructose <=> ADP + D-Fructose 6-phosphate (R00760, EC 2.7.1.4). Catalysed by fructokinase: BN419_0955.
- D-Glucose => alpha-D-Glucose 6-phosphate. Protein N(pi)-phospho-L-histidine + D-Glucose <=> Protein histidine + alpha-D-Glucose 6-phosphate (R02738, EC 2.7.1.199). Catalysed by sugar PTS system EIIA component: BN419_1230.

The pathway described above: Amino sugar and nucleotide sugar metabolism - Listeria monocytogenes N53-1 (serotype 1/2a)
KEGG pathway lmob00520
Class: Metabolism > Glycan biosynthesis and metabolism

Modules complete in this genome:
- UDP-Glc biosynthesis, Glc => UDP-Glc (M00549)
